Metabolic pathways - Staphylococcus gallinarum (part 5 of 6)
KEGG pathway sgai01100
Organism: Staphylococcus gallinarum (Prokaryotes > Bacteria > Bacilli > Staphylococcus)
Derived from the reference map by orthology, which does not show that the pathway is active here.
Only part of this genome's gene assignments is listed here.

[Further reactions]
- (S)-Lactate <=> Lactoyl-CoA. Lactoyl-CoA + Propanoate <=> (S)-Lactate + Propanoyl-CoA (R01449, EC 2.8.3.1). Catalysed by propionate CoA-transferase: K3U27_11525.
- (S)-Lactate <=> (R)-Lactate (R01450, EC 5.1.2.1). Catalysed by lactate racemase: larA (K3U27_07340).
- Methylglyoxal <=> Pyruvate. Methylglyoxal + NAD+ + H2O <=> Pyruvate + NADH + H+ (R00203, EC 1.2.1.22). Catalysed by lactaldehyde dehydrogenase / glycolaldehyde dehydrogenase: aldA.
- Pyruvate <=> Acetyl phosphate. Pyruvate + Orthophosphate + Oxygen <=> Acetyl phosphate + Hydrogen peroxide + CO2 (R00207, EC 1.2.3.3). Catalysed by pyruvate oxidase: K3U27_08065.
- Acetyl phosphate <=> Acetate. Acetyl phosphate + H2O <=> Acetate + Orthophosphate (R00317, EC 3.6.1.7). Catalysed by acylphosphatase: K3U27_04540.
- Pyruvate <=> (S)-Lactate. (S)-Lactate + NAD+ <=> Pyruvate + NADH + H+ (R00703, EC 1.1.1.27). Catalysed by L-lactate dehydrogenase: K3U27_06340.
- Pyruvate <=> (R)-Lactate. (R)-Lactate + NAD+ <=> Pyruvate + NADH + H+ (R00704, EC 1.1.1.28). Catalysed by D-lactate dehydrogenase: K3U27_07905.
- Pyruvate <=> L-Cysteine. L-Cysteine + H2O <=> Hydrogen sulfide + Pyruvate + Ammonia (R00782, EC 4.4.1.1, 4.4.1.13). Catalysed by cysteine-S-conjugate beta-lyase: K3U27_11570; cystathionine gamma-lyase / homocysteine desulfhydrase: K3U27_07695.
- L-Cystine <=> Thiocysteine. L-Cystine + H2O <=> Pyruvate + Ammonia + Thiocysteine (R02408, EC 4.4.1.1, 4.4.1.13). Catalysed by cysteine-S-conjugate beta-lyase: K3U27_11570; cystathionine gamma-lyase / homocysteine desulfhydrase: K3U27_07695.
- Pyruvate <=> D-Alanine. D-Alanine + 2-Oxoglutarate <=> Pyruvate + D-Glutamate (R01148, EC 2.6.1.21). Catalysed by D-alanine transaminase: dat.
- D-Alanine <=> O-D-Alanyl-poly(ribitol phosphate). ATP + D-Alanine + Poly(ribitol phosphate) <=> AMP + Diphosphate + O-D-Alanyl-poly(ribitol phosphate) (R02718, EC 6.1.1.13). Catalysed by D-alanine--poly(phosphoribitol) ligase subunit 1: dltA (K3U27_02320); D-alanine--poly(phosphoribitol) ligase subunit 2: dltC (K3U27_02330).
- Pyruvate <=> D-Alanine. D-Amino acid + Pyruvate <=> 2-Oxo acid + D-Alanine (R01344, EC 2.6.1.21). Catalysed by D-alanine transaminase: dat.
- D-Cysteine <=> Pyruvate. D-Cysteine + H2O <=> Hydrogen sulfide + Ammonia + Pyruvate (R01874, EC 4.4.1.15). Catalysed by D-cysteine desulfhydrase: K3U27_08085.
- Phosphoenolpyruvate <=> Pyruvate. Nucleoside triphosphate + Pyruvate <=> NDP + Phosphoenolpyruvate (R02320, EC 2.7.1.40). Catalysed by pyruvate kinase: pyk.
- Glyoxylate <=> Glycolate. Glycolate + NAD+ <=> Glyoxylate + NADH + H+ (R00717, EC 1.1.1.26). Catalysed by glyoxylate reductase: K3U27_02310.
- 2-Oxoglutarate <=> Succinyl-CoA. 2-Oxoglutarate + CoA + NAD+ <=> Succinyl-CoA + CO2 + NADH + H+ (R08549, EC 1.2.1.105). Catalysed by 2-oxoglutarate dehydrogenase E1 component: K3U27_04625; dihydrolipoyl dehydrogenase: lpdA; 2-oxoglutarate dehydrogenase E2 component (dihydrolipoamide succinyltransferase): sucB.
- D-Glutamate <=> D-Glutamine. D-Glutamine + H2O <=> D-Glutamate + Ammonia (R01579, EC 3.5.1.2). Catalysed by phosphoribosylformylglycinamidine synthase subunit PurQ / glutaminase: purQ.
- trans,trans-Farnesyl diphosphate <=> Squalene. 2 trans,trans-Farnesyl diphosphate + NADPH + H+ <=> Squalene + 2 Diphosphate + NADP+ (R06223, EC 2.5.1.21). Catalysed by farnesyl-diphosphate farnesyltransferase: K3U27_04350.
- (S)-Methylmalonate semialdehyde <=> Propanoyl-CoA. (S)-Methylmalonate semialdehyde + CoA + NAD+ <=> Propanoyl-CoA + CO2 + NADH + H+ (R00935, EC 1.2.1.27). Catalysed by malonate-semialdehyde dehydrogenase (acetylating) / methylmalonate-semialdehyde dehydrogenase: K3U27_11090, K3U27_11360.
- (S)-Methylmalonate semialdehyde <=> Methylmalonate. (S)-Methylmalonate semialdehyde + NAD+ + H2O <=> Methylmalonate + NADH + H+ (R03869, EC 1.2.1.3). Catalysed by aldehyde dehydrogenase (NAD+): K3U27_00375, K3U27_11720, K3U27_13100, K3U27_13640.
- (S)-Methylmalonate semialdehyde <=> L-3-Aminoisobutanoate. L-3-Aminoisobutanoate + 2-Oxoglutarate <=> (S)-Methylmalonate semialdehyde + L-Glutamate (R04188, EC 2.6.1.22). Catalysed by 4-aminobutyrate aminotransferase / (S)-3-amino-2-methylpropionate transaminase / 5-aminovalerate transaminase: gabT.
- 2-Methylpropanoyl-CoA <=> [Dihydrolipoyllysine-residue (2-methylpropanoyl)transferase] S-(2-methylpropanoyl)dihydrolipoyllysine. 2-Methylpropanoyl-CoA + Enzyme N6-(dihydrolipoyl)lysine <=> CoA + [Dihydrolipoyllysine-residue (2-methylpropanoyl)transferase] S-(2-methylpropanoyl)dihydrolipoyllysine (R02662, EC 2.3.1.168). Catalysed by 2-oxoisovalerate dehydrogenase E2 component (dihydrolipoyl transacylase): K3U27_05055.
- D-Phenylalanine <=> Phenylpyruvate. D-Phenylalanine + 2-Oxoglutarate <=> Phenylpyruvate + D-Glutamate (R01582, EC 2.6.1.21). Catalysed by D-alanine transaminase: dat.
- Itaconate <=> Itaconyl-CoA. ATP + Itaconate + CoA <=> ADP + Orthophosphate + Itaconyl-CoA (R02404, EC 6.2.1.5). Catalysed by succinyl-CoA synthetase alpha subunit: sucD; succinyl-CoA synthetase beta subunit: sucC.
- Glycerone phosphate <=> 2-Deoxy-5-keto-D-gluconic acid 6-phosphate. 2-Deoxy-5-keto-D-gluconic acid 6-phosphate <=> 3-Oxopropanoate + Glycerone phosphate (R05378, EC 4.1.2.29). Catalysed by 6-phospho-5-dehydro-2-deoxy-D-gluconate aldolase: K3U27_11380.
- 2-Deoxy-5-keto-D-gluconic acid 6-phosphate <=> 2-Deoxy-5-keto-D-gluconic acid. 2-Deoxy-5-keto-D-gluconic acid + ATP <=> 2-Deoxy-5-keto-D-gluconic acid 6-phosphate + ADP (R05661, EC 2.7.1.92). Catalysed by 5-dehydro-2-deoxygluconokinase: iolC (K3U27_11370).
- GTP <=> Guanosine 3'-diphosphate 5'-triphosphate. ATP + GTP <=> AMP + Guanosine 3'-diphosphate 5'-triphosphate (R00429, EC 2.7.6.5). Catalysed by GTP diphosphokinase / guanosine-3',5'-bis(diphosphate) 3'-diphosphatase: K3U27_05630; GTP pyrophosphokinase: K3U27_02635, K3U27_08385.
- Guanosine 3'-diphosphate 5'-triphosphate <=> Guanosine 3',5'-bis(diphosphate). Guanosine 3'-diphosphate 5'-triphosphate + H2O <=> Guanosine 3',5'-bis(diphosphate) + Orthophosphate (R03409, EC 3.6.1.11, 3.6.1.40). Catalysed by exopolyphosphatase / guanosine-5'-triphosphate,3'-diphosphate pyrophosphatase: ppx (K3U27_08500).
- Guanosine 3',5'-bis(diphosphate) <=> GDP. Guanosine 3',5'-bis(diphosphate) + H2O <=> GDP + Diphosphate (R00336, EC 3.1.7.2). Catalysed by GTP diphosphokinase / guanosine-3',5'-bis(diphosphate) 3'-diphosphatase: K3U27_05630.
- GDP <=> GTP. GTP + Pyruvate <=> GDP + Phosphoenolpyruvate (R00430, EC 2.7.1.40). Catalysed by pyruvate kinase: pyk.
- Guanine <=> GMP. GMP + Diphosphate <=> Guanine + 5-Phospho-alpha-D-ribose 1-diphosphate (R01229, EC 2.4.2.22, 2.4.2.8). Catalysed by hypoxanthine phosphoribosyltransferase: hpt (K3U27_13430); xanthine phosphoribosyltransferase: xpt (K3U27_11980).
- Xanthine <=> Xanthosine 5'-phosphate. Xanthosine 5'-phosphate + Diphosphate <=> Xanthine + 5-Phospho-alpha-D-ribose 1-diphosphate (R02142, EC 2.4.2.22, 2.4.2.8). Catalysed by hypoxanthine phosphoribosyltransferase: hpt; xanthine phosphoribosyltransferase: xpt.
- Xanthosine <=> Xanthine. Xanthosine + Orthophosphate <=> Xanthine + alpha-D-Ribose 1-phosphate (R02297, EC 2.4.2.1). Catalysed by purine-nucleoside phosphorylase: deoD.
- dGTP <=> dGMP. dGTP + H2O <=> dGMP + Diphosphate (R01855, EC 3.6.1.-). Catalysed by XTP/dITP diphosphohydrolase: K3U27_03310.
- Deoxyguanosine <=> dGMP. ATP + Deoxyguanosine <=> ADP + dGMP (R01967, EC 2.7.1.113). Catalysed by deoxyguanosine kinase: K3U27_00515.
- Deoxyguanosine <=> Guanine. Deoxyguanosine + Orthophosphate <=> Guanine + 2-Deoxy-D-ribose 1-phosphate (R01969, EC 2.4.2.1). Catalysed by purine-nucleoside phosphorylase: deoD.
- GTP <=> dGTP. GTP + Formate <=> dGTP + CO2 + H2O (R11633, EC 1.1.98.6). Catalysed by ribonucleoside-triphosphate reductase (formate): nrdD (K3U27_10025).
- Tetrahydrofolate <=> 10-Formyltetrahydrofolate. 10-Formyltetrahydrofolate + H2O <=> Formate + Tetrahydrofolate (R00944, EC 3.5.1.10). Catalysed by formyltetrahydrofolate deformylase: purU (K3U27_06965).
- Tetrahydrofolate <=> 10-Formyltetrahydrofolate. L-Methionyl-tRNA + 10-Formyltetrahydrofolate <=> Tetrahydrofolate + N-Formylmethionyl-tRNA (R03940, EC 2.1.2.9). Catalysed by methionyl-tRNA formyltransferase: fmt (K3U27_03585).
- Tetrahydrofolate <=> 5,10-Methenyltetrahydrofolate. 5'-Phosphoribosylglycinamide + 5,10-Methenyltetrahydrofolate + H2O <=> 5'-Phosphoribosyl-N-formylglycinamide + Tetrahydrofolate (R04326, EC 2.1.2.2). Catalysed by phosphoribosylglycinamide formyltransferase 1: purN.
- L-Methionine <=> Methanethiol. O-Acetyl-L-homoserine + Methanethiol <=> L-Methionine + Acetate (R00651, EC 2.5.1.49). Catalysed by O-acetylhomoserine (thiol)-lyase: K3U27_07685.
- Adenosine <=> Adenine. Adenosine + Orthophosphate <=> Adenine + alpha-D-Ribose 1-phosphate (R01561, EC 2.4.2.1). Catalysed by purine-nucleoside phosphorylase: deoD; purine-nucleoside/S-methyl-5'-thioadenosine phosphorylase / adenosine deaminase: pgeF.
- AMP <=> Adenine. AMP + Diphosphate <=> Adenine + 5-Phospho-alpha-D-ribose 1-diphosphate (R00190, EC 2.4.2.7). Catalysed by adenine phosphoribosyltransferase: K3U27_05635.
- dATP <=> dADP. dATP + Pyruvate <=> dADP + Phosphoenolpyruvate (R01138, EC 2.7.1.40). Catalysed by pyruvate kinase: pyk.
- dADP <=> dAMP. ATP + dAMP <=> ADP + dADP (R01547, EC 2.7.4.3). Catalysed by adenylate kinase: K3U27_09695.
- Deoxyadenosine <=> Deoxyinosine. Deoxyadenosine + H2O <=> Deoxyinosine + Ammonia (R02556, EC 3.5.4.4). Catalysed by adenosine deaminase: add.
- Deoxyadenosine <=> Adenine. Deoxyadenosine + Orthophosphate <=> Adenine + 2-Deoxy-D-ribose 1-phosphate (R02557, EC 2.4.2.1). Catalysed by purine-nucleoside phosphorylase: deoD.
- dAMP <=> Deoxyadenosine. ATP + Deoxyadenosine <=> ADP + dAMP (R02089, EC 2.7.1.76). Catalysed by deoxyadenosine/deoxycytidine kinase: K3U27_00510.
- ATP <=> dATP. ATP + Formate <=> dATP + CO2 + H2O (R11634, EC 1.1.98.6). Catalysed by ribonucleoside-triphosphate reductase (formate): nrdD.
- L-Methionine <=> L-Methionine S-oxide. L-Methionine + Thioredoxin disulfide + H2O <=> L-Methionine S-oxide + Thioredoxin (R02025, EC 1.8.4.14). Catalysed by L-methionine (R)-S-oxide reductase: K3U27_06125.
- 1-(5'-Phosphoribosyl)-5-amino-4-imidazolecarboxamide <=> 5-Amino-4-imidazolecarboxyamide. 1-(5'-Phosphoribosyl)-5-amino-4-imidazolecarboxamide + Diphosphate <=> 5-Amino-4-imidazolecarboxyamide + 5-Phospho-alpha-D-ribose 1-diphosphate (R04378, EC 2.4.2.7). Catalysed by adenine phosphoribosyltransferase: K3U27_05635.
- Hypoxanthine <=> Deoxyinosine. Deoxyinosine + Orthophosphate <=> Hypoxanthine + 2-Deoxy-D-ribose 1-phosphate (R02748, EC 2.4.2.1). Catalysed by purine-nucleoside phosphorylase: deoD.
- IMP <=> Hypoxanthine. IMP + Diphosphate <=> Hypoxanthine + 5-Phospho-alpha-D-ribose 1-diphosphate (R01132, EC 2.4.2.8). Catalysed by hypoxanthine phosphoribosyltransferase: hpt.
- IMP <=> GMP. IMP + Ammonia + NADP+ <=> GMP + NADPH + H+ (R01134, EC 1.7.1.7). Catalysed by GMP reductase: guaC (K3U27_04165).
- Dimethylallyl diphosphate <=> tRNA containing 6-isopentenyladenosine. Dimethylallyl diphosphate + tRNA adenine <=> Diphosphate + tRNA containing 6-isopentenyladenosine (R01122, EC 2.5.1.75). Catalysed by tRNA dimethylallyltransferase: miaA (K3U27_04055).
- 3-Methyl-2-oxobutanoic acid <=> [Dihydrolipoyllysine-residue (2-methylpropanoyl)transferase] S-(2-methylpropanoyl)dihydrolipoyllysine. 3-Methyl-2-oxobutanoic acid + Enzyme N6-(lipoyl)lysine <=> [Dihydrolipoyllysine-residue (2-methylpropanoyl)transferase] S-(2-methylpropanoyl)dihydrolipoyllysine + CO2 (R01701, EC 1.2.4.4). Catalysed by 2-oxoisovalerate dehydrogenase E1 component subunit alpha: K3U27_05065; 2-oxoisovalerate dehydrogenase E1 component subunit beta: K3U27_05060.
- 2-Oxobutanoate <=> 2-(alpha-Hydroxypropyl)thiamine diphosphate. 2-Oxobutanoate + Thiamin diphosphate <=> 2-(alpha-Hydroxypropyl)thiamine diphosphate + CO2 (R10996, EC 1.2.4.4). Catalysed by 2-oxoisovalerate dehydrogenase E1 component subunit alpha: K3U27_05065; 2-oxoisovalerate dehydrogenase E1 component subunit beta: K3U27_05060.
- 2-(alpha-Hydroxypropyl)thiamine diphosphate <=> Enzyme N6-(S-propyldihydrolipoyl)lysine. 2-(alpha-Hydroxypropyl)thiamine diphosphate + Enzyme N6-(lipoyl)lysine <=> Enzyme N6-(S-propyldihydrolipoyl)lysine + Thiamin diphosphate (R10997, EC 1.2.4.4). Catalysed by 2-oxoisovalerate dehydrogenase E1 component subunit alpha: K3U27_05065; 2-oxoisovalerate dehydrogenase E1 component subunit beta: K3U27_05060.
- (S)-3-Methyl-2-oxopentanoic acid <=> [Dihydrolipoyllysine-residue (2-methylpropanoyl)transferase] S-(2-methylbutanoyl)dihydrolipoyllysine. (S)-3-Methyl-2-oxopentanoic acid + Enzyme N6-(lipoyl)lysine <=> [Dihydrolipoyllysine-residue (2-methylpropanoyl)transferase] S-(2-methylbutanoyl)dihydrolipoyllysine + CO2 (R04225, EC 1.2.4.4). Catalysed by 2-oxoisovalerate dehydrogenase E1 component subunit alpha: K3U27_05065; 2-oxoisovalerate dehydrogenase E1 component subunit beta: K3U27_05060.
- (S)-2-Methylbutanoyl-CoA <=> [Dihydrolipoyllysine-residue (2-methylpropanoyl)transferase] S-(2-methylbutanoyl)dihydrolipoyllysine. (S)-2-Methylbutanoyl-CoA + Enzyme N6-(dihydrolipoyl)lysine <=> CoA + [Dihydrolipoyllysine-residue (2-methylpropanoyl)transferase] S-(2-methylbutanoyl)dihydrolipoyllysine (R03174, EC 2.3.1.168). Catalysed by 2-oxoisovalerate dehydrogenase E2 component (dihydrolipoyl transacylase): K3U27_05055.
- D-Fructose <=> D-Fructose 6-phosphate. ATP + D-Fructose <=> ADP + D-Fructose 6-phosphate (R00760, EC 2.7.1.4). Catalysed by fructokinase: K3U27_12370.
- D-Fructose 1-phosphate <=> Glycerone phosphate. D-Fructose 1-phosphate <=> Glycerone phosphate + D-Glyceraldehyde (R02568, EC 4.1.2.13). Catalysed by fructose-bisphosphate aldolase, class I: K3U27_07440; fructose-bisphosphate aldolase, class II: K3U27_13115.
- D-Fructose 1-phosphate <=> D-Fructose 1,6-bisphosphate. ATP + D-Fructose 1-phosphate <=> ADP + D-Fructose 1,6-bisphosphate (R13203, EC 2.7.1.56). Catalysed by 1-phosphofructokinase: pfkB (K3U27_01195).
- alpha-D-Glucose <=> beta-D-Glucose (R01602, EC 5.1.3.3). Catalysed by aldose 1-epimerase: K3U27_09125.
- beta-D-Glucose <=> beta-D-Glucose 6-phosphate. ATP + beta-D-Glucose <=> ADP + beta-D-Glucose 6-phosphate (R01600, EC 2.7.1.2). Catalysed by glucokinase: K3U27_05210.
- alpha-D-Glucose 6-phosphate <=> alpha-D-Glucose. Protein N(pi)-phospho-L-histidine + D-Glucose <=> Protein histidine + alpha-D-Glucose 6-phosphate (R02738, EC 2.7.1.199). Catalysed by sugar PTS system EIIA component: K3U27_04665; maltose/glucose PTS system EIICB component: K3U27_07560; glucose PTS system EIICBA or EIICB component: ptsG (K3U27_08075).
- Cytidine <=> Uridine. Cytidine + H2O <=> Uridine + Ammonia (R01878, EC 3.5.4.5). Catalysed by cytidine deaminase: K3U27_01580, cdd (K3U27_05315).
- Uracil <=> Pseudouridine 5'-phosphate. Uracil + D-Ribose 5-phosphate <=> Pseudouridine 5'-phosphate + H2O (R01055, EC 4.2.1.70). Catalysed by pseudouridylate synthase: K3U27_07575.
- Cytidine <=> Cytosine. Cytidine + Orthophosphate <=> Cytosine + alpha-D-Ribose 1-phosphate (R02296, EC 2.4.2.2). Catalysed by pyrimidine-nucleoside phosphorylase: K3U27_13180.
- CMP <=> Cytidine. ATP + Cytidine <=> ADP + CMP (R00513, EC 2.7.1.48). Catalysed by uridine kinase: udk (K3U27_05510).
- CMP <=> Cytidine. UTP + Cytidine <=> UDP + CMP (R00516). Catalysed by uridine kinase: udk.
- CMP <=> Cytidine. GTP + Cytidine <=> GDP + CMP (R00517, EC 2.7.1.48). Catalysed by uridine kinase: udk.
- CMP <=> Cytidine. dATP + Cytidine <=> dADP + CMP (R01548). Catalysed by uridine kinase: udk.
- CMP <=> Cytidine. dGTP + Cytidine <=> dGDP + CMP (R02091). Catalysed by uridine kinase: udk.
- CMP <=> Cytidine. dCTP + Cytidine <=> dCDP + CMP (R02371). Catalysed by uridine kinase: udk.
- CMP <=> Cytidine. dUTP + Cytidine <=> dUDP + CMP (R02372). Catalysed by uridine kinase: udk.
- CDP <=> CMP. ATP + CMP <=> ADP + CDP (R00512, EC 2.7.4.25). Catalysed by CMP/dCMP kinase: cmk (K3U27_04905).
- dCTP <=> dUTP. dCTP + H2O <=> dUTP + Ammonia (R02325, EC 3.5.4.13). Catalysed by dCTP deaminase: dcd (K3U27_10295).
- dUDP <=> dUMP. ATP + dUMP <=> ADP + dUDP (R02098, EC 2.7.4.9). Catalysed by dTMP kinase: tmk.
- dUMP <=> dCMP. dCMP + H2O <=> dUMP + Ammonia (R01663, EC 3.5.4.12). Catalysed by dCMP deaminase: K3U27_05415.
- dUTP <=> UTP. UTP + Formate <=> dUTP + CO2 + H2O (R11635, EC 1.1.98.6). Catalysed by ribonucleoside-triphosphate reductase (formate): nrdD.
- CTP <=> dCTP. CTP + Formate <=> dCTP + CO2 + H2O (R11636, EC 1.1.98.6). Catalysed by ribonucleoside-triphosphate reductase (formate): nrdD.
- D-Lysine <=> 6-Amino-2-oxohexanoate. D-Lysine + 2-Oxo acid <=> 6-Amino-2-oxohexanoate + D-Amino acid (R02851, EC 2.6.1.21). Catalysed by D-alanine transaminase: dat.
- D-Serine <=> Pyruvate. D-Serine <=> Pyruvate + Ammonia (R00221, EC 4.3.1.18). Catalysed by D-serine dehydratase: K3U27_08490.
- L-Serine <=> Dehydroalanine. L-Serine <=> Dehydroalanine + H2O (R00590, EC 4.3.1.17). Catalysed by L-serine dehydratase: sdaAB, sdaAA.
- L-Serine <=> 5,10-Methylenetetrahydromethanopterin. L-Serine + 5,6,7,8-Tetrahydromethanopterin <=> 5,10-Methylenetetrahydromethanopterin + Glycine + H2O (R09099, EC 2.1.2.1). Catalysed by glycine hydroxymethyltransferase: K3U27_13055.
- Uroporphyrinogen I <=> Coproporphyrinogen I. Uroporphyrinogen I <=> Coproporphyrinogen I + 4 CO2 (R04972, EC 4.1.1.37). Catalysed by uroporphyrinogen decarboxylase: hemE.
- Heme <=> Heme O. Heme + H2O + trans,trans-Farnesyl diphosphate <=> Heme O + Diphosphate (R07411, EC 2.5.1.141). Catalysed by heme o synthase: cyoE (K3U27_03170).
- Heme O <=> Heme A. Heme O + H2O + 2 Acceptor <=> Heme A + 2 Reduced acceptor (R07412, EC 1.17.99.9). Catalysed by heme a synthase: K3U27_03165.
- Hydroxyproline <=> L-1-Pyrroline-3-hydroxy-5-carboxylate. Hydroxyproline + NAD+ <=> L-1-Pyrroline-3-hydroxy-5-carboxylate + NADH + H+ (R03291, EC 1.5.1.2). Catalysed by pyrroline-5-carboxylate reductase: proC.
- Hydroxyproline <=> L-1-Pyrroline-3-hydroxy-5-carboxylate. Hydroxyproline + NADP+ <=> L-1-Pyrroline-3-hydroxy-5-carboxylate + NADPH + H+ (R03293, EC 1.5.1.2). Catalysed by pyrroline-5-carboxylate reductase: proC.
- alpha-D-Ribose 1-phosphate <=> D-Ribose 5-phosphate (R01057, EC 5.4.2.2, 5.4.2.7). Catalysed by phosphoglucomutase: K3U27_02860; phosphopentomutase: deoB (K3U27_13175).
- UMP <=> Uracil. UMP + Diphosphate <=> Uracil + 5-Phospho-alpha-D-ribose 1-diphosphate (R00966, EC 2.4.2.9). Catalysed by uracil phosphoribosyltransferase: upp (K3U27_13050); pyrimidine operon attenuation protein / uracil phosphoribosyltransferase: pyrR (K3U27_03485).
- UMP <=> Uridine. UTP + Uridine <=> UDP + UMP (R00967). Catalysed by uridine kinase: udk.
- UMP <=> Uridine. GTP + Uridine <=> GDP + UMP (R00968, EC 2.7.1.48). Catalysed by uridine kinase: udk.
- UMP <=> Uridine. ITP + Uridine <=> IDP + UMP (R00970). Catalysed by uridine kinase: udk.
- UMP <=> Uridine. dGTP + Uridine <=> dGDP + UMP (R01880). Catalysed by uridine kinase: udk.
- UMP <=> Uridine. dTTP + Uridine <=> dTDP + UMP (R02097). Catalysed by uridine kinase: udk.
- UMP <=> Uridine. dCTP + Uridine <=> dCDP + UMP (R02327). Catalysed by uridine kinase: udk.
- UMP <=> Uridine. dUTP + Uridine <=> dUDP + UMP (R02332). Catalysed by uridine kinase: udk.
- Thiamin diphosphate <=> Thiamin monophosphate. Thiamin diphosphate + H2O <=> Thiamin monophosphate + Orthophosphate (R00615, EC 3.6.1.-). Catalysed by ribosome biogenesis GTPase / thiamine phosphate phosphatase: rsgA.
- Thiamin diphosphate <=> Thiamin triphosphate. Thiamin diphosphate + ADP <=> Thiamin triphosphate + AMP (R11319, EC 2.7.4.3). Catalysed by adenylate kinase: K3U27_09695.
- 2,4,6/3,5-Pentahydroxycyclohexanone <=> 3D-3,5/4-Trihydroxycyclohexane-1,2-dione. 2,4,6/3,5-Pentahydroxycyclohexanone <=> 3D-3,5/4-Trihydroxycyclohexane-1,2-dione + H2O (R02782, EC 4.2.1.44). Catalysed by inosose dehydratase: iolE (K3U27_11375).
- Links Menaquinol and Menaquinone. 2 Menaquinol + Oxygen + n H+ <=> 2 Menaquinone + 2 H2O + n H+ (R09492, EC 7.1.1.5). Catalysed by cytochrome aa3-600 menaquinol oxidase subunit II: qoxA (K3U27_02890); cytochrome aa3-600 menaquinol oxidase subunit I: qoxB (K3U27_02885); cytochrome aa3-600 menaquinol oxidase subunit III: qoxC (K3U27_02880); cytochrome aa3-600 menaquinol oxidase subunit IV: qoxD (K3U27_02875).
- Links Ubiquinol and Ubiquinone. 2 Ubiquinol + Oxygen + 4 H+ <=> 2 Ubiquinone + 2 H2O + 4 H+ (R11325, EC 7.1.1.7). Catalysed by cytochrome bd ubiquinol oxidase subunit I: K3U27_03015; cytochrome bd ubiquinol oxidase subunit II: K3U27_03020.
- L-Homocysteine <=> Hydrogen sulfide. L-Homocysteine + H2O <=> Hydrogen sulfide + Ammonia + 2-Oxobutanoate (R01283, EC 4.4.1.2). Catalysed by cystathionine gamma-lyase / homocysteine desulfhydrase: K3U27_07695.
- L-Homocysteine <=> L-Methionine. S-Methyl-L-methionine + L-Homocysteine <=> 2 L-Methionine (R11063, EC 2.1.1.10). Catalysed by homocysteine S-methyltransferase: mmuM (K3U27_00455).
- UDP-N-acetylmuramoyl-L-alanyl-gamma-D-glutamyl-meso-2,6-diaminopimelate <=> UDP-N-acetylmuramoyl-L-alanyl-D-glutamyl-6-carboxy-L-lysyl-D-alanyl-D-alanine. ATP + UDP-N-acetylmuramoyl-L-alanyl-gamma-D-glutamyl-meso-2,6-diaminopimelate + D-Alanyl-D-alanine <=> ADP + Orthophosphate + UDP-N-acetylmuramoyl-L-alanyl-D-glutamyl-6-carboxy-L-lysyl-D-alanyl-D-alanine (R04617, EC 6.3.2.10). Catalysed by UDP-N-acetylmuramoyl-tripeptide--D-alanyl-D-alanine ligase: K3U27_12905.
- UDP-N-acetylmuramoyl-L-alanyl-D-glutamyl-6-carboxy-L-lysyl-D-alanyl-D-alanine <=> Undecaprenyl-diphospho-N-acetylmuramoyl-L-alanyl-D-glutamyl-meso-2,6-diaminopimeloyl-D-alanyl-D-alanine. UDP-N-acetylmuramoyl-L-alanyl-D-glutamyl-6-carboxy-L-lysyl-D-alanyl-D-alanine + di-trans,poly-cis-Undecaprenyl phosphate <=> UMP + Undecaprenyl-diphospho-N-acetylmuramoyl-L-alanyl-D-glutamyl-meso-2,6-diaminopimeloyl-D-alanyl-D-alanine (R05630, EC 2.7.8.13). Catalysed by phospho-N-acetylmuramoyl-pentapeptide-transferase: mraY (K3U27_03410).
- Sucrose <=> D-Glucose + D-Fructose. Sucrose + H2O <=> D-Fructose + D-Glucose (R00801, EC 3.2.1.20, 3.2.1.26). Catalysed by alpha-glucosidase: K3U27_05020; beta-fructofuranosidase: K3U27_12365.
- alpha,alpha'-Trehalose 6-phosphate <=> D-Glucose. H2O + alpha,alpha'-Trehalose 6-phosphate <=> D-Glucose + D-Glucose 6-phosphate (R00837, EC 3.2.1.93). Catalysed by trehalose-6-phosphate hydrolase: treC (K3U27_12220).
- D-Glucuronolactone <=> D-Glucarate. D-Glucuronolactone + NAD+ + 2 H2O <=> D-Glucarate + NADH + H+ (R02957, EC 1.2.1.3). Catalysed by aldehyde dehydrogenase (NAD+): K3U27_00375, K3U27_11720, K3U27_13100, K3U27_13640.
- L-Arabinose <=> L-Ribulose (R01761, EC 5.3.1.4). Catalysed by L-arabinose isomerase: araA (K3U27_07310).
- O-Succinyl-L-homoserine <=> 2-Oxobutanoate. O-Succinyl-L-homoserine + H2O <=> 2-Oxobutanoate + Succinate + Ammonia (R00999, EC 2.5.1.48). Catalysed by cystathionine gamma-synthase: K3U27_11575.
- O-Succinyl-L-homoserine <=> L-Homocysteine. O-Succinyl-L-homoserine + Hydrogen sulfide <=> L-Homocysteine + Succinate (R01288, EC 2.5.1.48). Catalysed by cystathionine gamma-synthase: K3U27_11575.
- Indole-3-acetaldehyde <=> Indole-3-acetate. Indole-3-acetaldehyde + NAD+ + H2O <=> Indole-3-acetate + NADH + H+ (R02678, EC 1.2.1.3). Catalysed by aldehyde dehydrogenase (NAD+): K3U27_00375, K3U27_11720, K3U27_13100, K3U27_13640.
- 3-Hydroxyanthranilate <=> Cinnavalininate. 2 3-Hydroxyanthranilate + 4 Oxygen <=> Cinnavalininate + 2 Superoxide + 2 Hydrogen peroxide + 2 H+ (R02670, EC 1.11.1.6). Catalysed by catalase: K3U27_04150, K3U27_08960.
- Nicotinate D-ribonucleoside <=> Nicotinate. Nicotinate D-ribonucleoside + Orthophosphate <=> Nicotinate + alpha-D-Ribose 1-phosphate + H+ (R02295, EC 2.4.2.1). Catalysed by purine-nucleoside phosphorylase: deoD.
- dGDP <=> dGTP. dGTP + Pyruvate <=> dGDP + Phosphoenolpyruvate (R01858, EC 2.7.1.40). Catalysed by pyruvate kinase: pyk.
- dGDP <=> dGMP. ATP + dGMP <=> ADP + dGDP (R02090, EC 2.7.4.8). Catalysed by guanylate kinase: gmk.
- dCDP <=> dCMP. ATP + dCMP <=> ADP + dCDP (R01665, EC 2.7.4.25). Catalysed by CMP/dCMP kinase: cmk.
- Links Enzyme N6-(lipoyl)lysine + 4-Methyl-2-oxopentanoate and [Dihydrolipoyllysine-residue (2-methylpropanoyl)transferase] S-(3-methylbutanoyl)dihydrolipoyllysine. 4-Methyl-2-oxopentanoate + Enzyme N6-(lipoyl)lysine <=> [Dihydrolipoyllysine-residue (2-methylpropanoyl)transferase] S-(3-methylbutanoyl)dihydrolipoyllysine + CO2 (R01702, EC 1.2.4.4). Catalysed by 2-oxoisovalerate dehydrogenase E1 component subunit alpha: K3U27_05065; 2-oxoisovalerate dehydrogenase E1 component subunit beta: K3U27_05060.
- L-Alanine <=> Pyruvate. L-Alanine + NAD+ + H2O <=> Pyruvate + Ammonia + NADH + H+ (R00396, EC 1.4.1.1). Catalysed by alanine dehydrogenase: ald (K3U27_06075), ald (K3U27_11145).
- Formate <=> CO2. Formate + NAD+ <=> H+ + CO2 + NADH (R00519, EC 1.17.1.9). Catalysed by formate dehydrogenase major subunit: fdhF (K3U27_09295).
- D-Arginine <=> 5-Guanidino-2-oxopentanoate. D-Arginine + 2-Oxo acid <=> 5-Guanidino-2-oxopentanoate + D-Amino acid (R02924, EC 2.6.1.21). Catalysed by D-alanine transaminase: dat.
- Indole <=> L-Tryptophan. L-Serine + Indole <=> L-Tryptophan + H2O (R00674, EC 4.2.1.20). Catalysed by tryptophan synthase alpha chain: trpA; tryptophan synthase beta chain: trpB.
- Pyridoxamine phosphate <=> Pyridoxamine. ATP + Pyridoxamine <=> ADP + Pyridoxamine phosphate (R02493, EC 2.7.1.35). Catalysed by pyridoxine kinase: thiD.
- D-Glucono-1,5-lactone <=> beta-D-Glucose. beta-D-Glucose + NAD+ <=> D-Glucono-1,5-lactone + NADH + H+ (R01520, EC 1.1.1.47). Catalysed by glucose 1-dehydrogenase: K3U27_09555.
- D-Glucono-1,5-lactone <=> beta-D-Glucose. beta-D-Glucose + NADP+ <=> D-Glucono-1,5-lactone + NADPH + H+ (R01521, EC 1.1.1.47). Catalysed by glucose 1-dehydrogenase: K3U27_09555.
- D-Gluconic acid <=> 6-Phospho-D-gluconate. ATP + D-Gluconic acid <=> ADP + 6-Phospho-D-gluconate (R01737, EC 2.7.1.12). Catalysed by gluconokinase: gntK (K3U27_08400).
- O-Phospho-L-serine <=> L-Cysteine. O-Phospho-L-serine + Hydrogen sulfide <=> L-Cysteine + Orthophosphate (R07274, EC 2.5.1.47). Catalysed by cysteine synthase: cysK.
- Thymine <=> Thymidine. Thymidine + Orthophosphate <=> Thymine + 2-Deoxy-D-ribose 1-phosphate (R01570, EC 2.4.2.2). Catalysed by pyrimidine-nucleoside phosphorylase: K3U27_13180.
- Thymidine <=> dTMP. ATP + Thymidine <=> ADP + dTMP (R01567, EC 2.7.1.21). Catalysed by thymidine kinase: K3U27_13085.
- 3-Hydroxypimeloyl-CoA <=> 3-Oxopimeloyl-CoA. 3-Hydroxypimeloyl-CoA + NAD+ <=> 3-Oxopimeloyl-CoA + NADH + H+ (R05305, EC 1.1.1.35). Catalysed by 3-hydroxyacyl-CoA dehydrogenase: K3U27_11540.
- 3-Oxopimeloyl-CoA <=> Glutaryl-CoA. 3-Oxopimeloyl-CoA + CoA <=> Glutaryl-CoA + Acetyl-CoA (R05586, EC 2.3.1.16). Catalysed by acetyl-CoA acyltransferase: K3U27_11545.
- Biotin <=> Biotinyl-5'-AMP. ATP + Biotin <=> Diphosphate + Biotinyl-5'-AMP (R01074, EC 6.3.4.15). Catalysed by BirA family transcriptional regulator, biotin operon repressor / biotin---[acetyl-CoA-carboxylase] ligase: K3U27_04810.
- Biotinyl-5'-AMP <=> Holo-[carboxylase]. Biotinyl-5'-AMP + Apo-[carboxylase] <=> AMP + Holo-[carboxylase] (R05145, EC 6.3.4.15). Catalysed by BirA family transcriptional regulator, biotin operon repressor / biotin---[acetyl-CoA-carboxylase] ligase: K3U27_04810.
- Allantoate <=> (S)-Ureidoglycine. Allantoate + H2O <=> (S)-Ureidoglycine + Ammonia + CO2 (R02423, EC 3.5.3.9). Catalysed by allantoate deiminase: allC (K3U27_12075).
- (S)-Ureidoglycine <=> (S)-Ureidoglycolate. (S)-Ureidoglycine + H2O <=> (S)-Ureidoglycolate + Ammonia (R05554, EC 3.5.3.26). Catalysed by (S)-ureidoglycine aminohydrolase: K3U27_12080.
- Urea <=> HCO3-. Urea + 2 H2O <=> HCO3- + 2 Ammonia (R13420, EC 3.5.1.5). Catalysed by urease subunit alpha: ureC (K3U27_07745); urease subunit beta: K3U27_07750; urease subunit gamma: K3U27_07755.
- (S)-Ureidoglycolate <=> Oxalureate. (S)-Ureidoglycolate + NAD+ <=> Oxalureate + NADH + H+ (R02935, EC 1.1.1.350). Catalysed by ureidoglycolate dehydrogenase (NAD+): allD (K3U27_12085), allD (K3U27_12090).
- (S)-Ureidoglycolate <=> Oxalureate. (S)-Ureidoglycolate + NADP+ <=> Oxalureate + NADPH + H+ (R02936, EC 1.1.1.154). Catalysed by ureidoglycolate dehydrogenase (NAD+): allD.
- (S)-Ureidoglycine <=> Glycine. (S)-Ureidoglycine + Glyoxylate <=> Glycine + Oxalureate (R10908, EC 2.6.1.112). Catalysed by (S)-ureidoglycine---glyoxylate transaminase: K3U27_12120.
- Maltose <=> D-Glucose. Maltose + H2O <=> 2 D-Glucose (R00028, EC 3.2.1.20). Catalysed by alpha-glucosidase: K3U27_05020.
- Reduced FMN <=> FMN. Reduced FMN + NADP+ <=> FMN + NADPH + H+ (R05706, EC 1.5.1.38). Catalysed by FMN reductase (NADPH): nfsA (K3U27_11950).
